De Novo Triacylglycerol Biosynthesis TG(14:0/18:1(11Z)/22:4(7Z,10Z,13Z,16Z)) (SMP0088091, PW089110)

Organism: Rattus norvegicus
Category: Metabolite Pathway / Metabolic
Propagated by homology from SMP0016456

Description
A triglyceride (TG, triacylglycerol, TAG, or triacylglyceride) is an ester derived from glycerol and three fatty acids. Triglycerides are the main constituents of body fat in humans and other animals, as well as vegetable fat. They are also present in the blood to enable the bidirectional transference of adipose fat and blood glucose from the liver, and are a major component of human skin oils (Wikipedia). De novo biosynthesis of triglycerides is also known as the phosphatidic acid pathway, and it is mainly associated with the liver and adipose tissue. All membrane-localized enzymes are coloured dark green in the image. First, dihydroxyacetone phosphate (or glycerone phosphate) from glycolysis is used by the cytosolic enzyme glycerol-3-phosphate dehydrogenase [NAD(+)] to synthesize sn-glycerol 3-phosphate. Second, the mitochondrial outer membrane enzyme glycerol-3-phosphate acyltransferase esterifies an acyl-group to the sn-1 position of sn-glycerol 3-phosphate to form 1-acyl-sn-glycerol 3-phosphate (lysophosphatidic acid or LPA). The next three steps are localized to the endoplasmic reticulum membrane. The enzyme 1-acyl-sn-glycerol-3-phosphate acyltransferase converts LPA into phosphatidic acid (1,2-diacyl-sn-glycerol 3-phosphate) by esterifying an acyl-group to the sn-2 position of the glycerol backbone. Next, magnesium-dependent phosphatidate phosphatase catalyzes the conversion of phosphatidic acid into diacylglycerol. Last, the enzyme diacylglycerol O-acyltransferase synthesizes triacylglycerol from diacylglycerol and a fatty acyl-CoA.

Reactions
1. NADH + Dihydroxyacetone phosphate + Hydrogen Ion => NAD + Glycerol 3-phosphate; enzyme: Glycerol-3-phosphate dehydrogenase [NAD(+)], cytoplasmic (Gpd1l)
2. Tetradecanoyl-CoA + Glycerol 3-phosphate => Coenzyme A + LPA(14:0/0:0); enzyme: Glycerol-3-phosphate acyltransferase 2, mitochondrial (Gpat2)
3. Transport: LPA(14:0/0:0) [Mitochondrial Outer Membrane] => LPA(14:0/0:0) [Endoplasmic Reticulum Membrane]
4. LPA(14:0/0:0) + cis-Vaccenoyl-CoA => Coenzyme A + PA(14:0/18:1(11Z)); enzyme: 1-acylglycerol-3-phosphate O-acyltransferase 1
5. Water + PA(14:0/18:1(11Z)) => DG(14:0/18:1(11Z)/0:0) + Phosphate; enzyme: Lipin 2
6. DG(14:0/18:1(11Z)/0:0) + Adrenoyl-CoA => Coenzyme A + TG(14:0/18:1(11Z)/22:4(7Z,10Z,13Z,16Z)); enzyme: Diacylglycerol O-acyltransferase (Dgat1)

Linked pathways
Glycolysis via Dihydroxyacetone phosphate

Proteins
Glycerol-3-phosphate dehydrogenase [NAD(+)] (Gpd1l, D3ZAP9); Glycerol-3-phosphate acyltransferase 2, mitochondrial (Gpat2, D3ZI76); 1-acylglycerol-3-phosphate O-acyltransferase 1; Lipin 2; Diacylglycerol O-acyltransferase 1 (Dgat1, Q9ERM3)

Metabolites
Adrenoyl-CoA; Coenzyme A; DG(14:0/18:1(11Z)/0:0); Dihydroxyacetone phosphate; Glycerol 3-phosphate; Hydrogen Ion; LPA(14:0/0:0); NAD; NADH; PA(14:0/18:1(11Z)); Phosphate; TG(14:0/18:1(11Z)/22:4(7Z,10Z,13Z,16Z)); Tetradecanoyl-CoA; Water; cis-Vaccenoyl-CoA

References
PMID 15057822, PMID 22673903